Actinobacillus pleuropneumoniae L20 (Tharos-ux/miscoto_tp): ROS detoxification
Organism: Actinobacillus pleuropneumoniae serovar 5b str. L20
3 reactions and 4 genes.

reaction | equation | compartment | EC | gene rule | PMID
SPODM: superoxide dismutase | 2 H+ + 2 superoxide => O2 + Hydrogen peroxide | cytosol | 1.15.1.1 | g.1403.peg.1585 or g.1403.peg.1887 | -
THIORDXi: hydrogen peroxide reductase (thioredoxin) | Reduced thioredoxin + Hydrogen peroxide => 2 H2O + Oxidized thioredoxin | cytosol | 1.11.1.7 | g.1403.peg.714 | -
r0010: hydrogen-peroxide:hydrogen-peroxide oxidoreductase EC:1.11.1.6 | 2 Hydrogen peroxide => 2 H2O + O2 | cytosol | 1.11.1.6 | g.1403.peg.932 or g.1403.peg.932 | -

Genes: g.1403.peg.1585, g.1403.peg.1887, g.1403.peg.714, g.1403.peg.932